Cardiolipin Biosynthesis CL(i-13:0/17:0/17:0/18:0) (SMP0665341)

Organism: Rattus norvegicus
Category: Metabolite Pathway / Metabolic
Propagated by homology from SMP0224830

Description
Cardiolipin (CL) is an important component of the inner mitochondrial membrane where it constitutes about 20% of the total lipid composition. It is essential for the optimal function of numerous enzymes that are involved in mitochondrial energy metabolism (Wikipedia). Cardiolipin biosynthesis occurs mainly in the mitochondria, but there also exists an alternative synthesis route for CDP-diacylglycerol that takes place in the endoplasmic reticulum. This second route may supplement this pathway. All membrane-localized enzymes are coloured dark green in the image. First, dihydroxyacetone phosphate (or glycerone phosphate) from glycolysis is used by the cytosolic enzyme glycerol-3-phosphate dehydrogenase [NAD(+)] to synthesize sn-glycerol 3-phosphate. Second, the mitochondrial outer membrane enzyme glycerol-3-phosphate acyltransferase esterifies an acyl-group to the sn-1 position of sn-glycerol 3-phosphate to form 1-acyl-sn-glycerol 3-phosphate (lysophosphatidic acid or LPA). Third, the enzyme 1-acyl-sn-glycerol-3-phosphate acyltransferase converts LPA into phosphatidic acid (PA or 1,2-diacyl-sn-glycerol 3-phosphate) by esterifying an acyl-group to the sn-2 position of the glycerol backbone. PA is then transferred to the inner mitochondrial membrane to continue cardiolipin synthesis. Fourth, magnesium-dependent phosphatidate cytidylyltransferase catalyzes the conversion of PA into CDP-diacylglycerol. Fifth, CDP-diacylglycerol--glycerol-3-phosphate 3-phosphatidyltransferase synthesizes phosphatidylglycerophosphate (PGP). Sixth, phosphatidylglycerophosphatase and protein-tyrosine phosphatase dephosphorylates PGP to form phosphatidylglycerol (PG). Last, cardiolipin synthase catalyzes the synthesis of cardiolipin by transferring a phosphatidyl group from a second CDP-diacylglycerol to PG. It requires a divalent metal cation cofactor.

References
PMID 15057822, PMID 22673903, PMID 15489334, PMID 15632090